AGORA2 Streptococcus agalactiae FSL S3 003: Transport, extracellular (part 1 of 3)
Organism: Streptococcus agalactiae FSL S3 003
470 reactions and 127 genes.

reaction | equation | compartment | EC | gene rule | PMID
Glucuronate transport in via proton symport (in),1-hydroxy S-ibuprofen-glucuronide | 1-hydroxy S-ibuprofen-glucuronide [extracellular space] + H+ [extracellular space] -> 1-hydroxy S-ibuprofen-glucuronide [cytosol] + H+ [cytosol] | several | - | - | -
beta-glucuronidase reaction product export,1-hydroxy S-ibuprofen | 1-hydroxy S-ibuprofen [cytosol] -> 1-hydroxy S-ibuprofen [extracellular space] | several | - | - | -
Glucuronate transport in via proton symport 1-OH-midazolam-glucuronide | 1-OH-midazolam-glucuronide [extracellular space] + H+ [extracellular space] -> 1-OH-midazolam-glucuronide [cytosol] + H+ [cytosol] | several | - | - | -
beta-glucuronidase reaction product export 1-OH-midazolam | 1-OH-midazolam [cytosol] -> 1-OH-midazolam [extracellular space] | several | - | - | -
Glucuronate transport in via proton symport 2-hydroxy-atorvastatin-acyl-glucuronide | 2-hydroxy-atorvastatin-acyl-glucuronide [extracellular space] + H+ [extracellular space] -> 2-hydroxy-atorvastatin-acyl-glucuronide [cytosol] + H+ [cytosol] | several | - | - | -
beta-glucuronidase reaction product export 2-hydroxy-atorvastatin-acid / ortho-hydroxy-atorvastatin acid | 2-hydroxy-atorvastatin-acid / ortho-hydroxy-atorvastatin acid [cytosol] -> 2-hydroxy-atorvastatin-acid / ortho-hydroxy-atorvastatin acid [extracellular space] | several | - | - | -
Glucuronate transport in via proton symport 2-hydroxy-atorvastatin-lactone-glucuronide | 2-hydroxy-atorvastatin-lactone-glucuronide [extracellular space] + H+ [extracellular space] -> 2-hydroxy-atorvastatin-lactone-glucuronide [cytosol] + H+ [cytosol] | several | - | - | -
beta-glucuronidase reaction product export 2-hydroxy-atorvastatin-lactone / ortho-hydroxy-atorvastatin lactone | 2-hydroxy-atorvastatin-lactone / ortho-hydroxy-atorvastatin lactone [cytosol] -> 2-hydroxy-atorvastatin-lactone / ortho-hydroxy-atorvastatin lactone [extracellular space] | several | - | - | -
Glucuronate transport in via proton symport (in),2-hydroxy S-ibuprofen-glucuronide | 2-hydroxy S-ibuprofen-glucuronide [extracellular space] + H+ [extracellular space] -> 2-hydroxy S-ibuprofen-glucuronide [cytosol] + H+ [cytosol] | several | - | - | -
beta-glucuronidase reaction product export,2-hydroxy-S-ibuprofen | 2-hydroxy-S-ibuprofen [cytosol] -> 2-hydroxy-S-ibuprofen [extracellular space] | several | - | - | -
Glucuronate transport in via proton symport 2-Hydroxy Carbamazepine Glucuronide | 2-Hydroxy Carbamazepine Glucuronide [extracellular space] + H+ [extracellular space] -> 2-Hydroxy Carbamazepine Glucuronide [cytosol] + H+ [cytosol] | several | - | - | -
beta-glucuronidase reaction product export 2-Hydroxycarbamazepine | 2-Hydroxycarbamazepine [cytosol] -> 2-Hydroxycarbamazepine [extracellular space] | several | - | - | -
Glucuronate transport in via proton symport 2-Hydroxymetronidazole Glucuronide | 2-Hydroxymetronidazole Glucuronide [extracellular space] + H+ [extracellular space] -> 2-Hydroxymetronidazole Glucuronide [cytosol] + H+ [cytosol] | several | - | - | -
beta-glucuronidase reaction product export 2-Hydroxymetronidazole | 2-Hydroxymetronidazole [cytosol] -> 2-Hydroxymetronidazole [extracellular space] | several | - | - | -
Glucuronate transport in via proton symport (in),3-hydroxy S-ibuprofen-glucuronide | 3-hydroxy S-ibuprofen-glucuronide [extracellular space] + H+ [extracellular space] -> 3-hydroxy S-ibuprofen-glucuronide [cytosol] + H+ [cytosol] | several | - | - | -
beta-glucuronidase reaction product export,3-hydroxy S-ibuprofen | 3-hydroxy S-ibuprofen [cytosol] -> 3-hydroxy S-ibuprofen [extracellular space] | several | - | - | -
beta-glucuronidase reaction product export 3-methoxy-acetaminophen | 3-methoxy-acetaminophen [cytosol] -> 3-methoxy-acetaminophen [extracellular space] | several | - | - | -
Glucuronate transport in via proton symport 3-Hydroxy Carbamazepine Glucuronide | 3-Hydroxy Carbamazepine Glucuronide [extracellular space] + H+ [extracellular space] -> 3-Hydroxy Carbamazepine Glucuronide [cytosol] + H+ [cytosol] | several | - | - | -
beta-glucuronidase reaction product export 3-Hydroxycarbamazepine | 3-Hydroxycarbamazepine [cytosol] -> 3-Hydroxycarbamazepine [extracellular space] | several | - | - | -
Glucuronate transport in via proton symport 3-Hydroxydesloratadine Glucuronide | 3-Hydroxydesloratadine Glucuronide [extracellular space] + H+ [extracellular space] -> 3-Hydroxydesloratadine Glucuronide [cytosol] + H+ [cytosol] | several | - | - | -
beta-glucuronidase reaction product export 3-Hydroxydesloratadine | 3-Hydroxydesloratadine [cytosol] -> 3-Hydroxydesloratadine [extracellular space] | several | - | - | -
Glucuronate transport in via proton symport 3-Hydroxy N-Desethylamiodarone Glucuronide (3-Hydroxy_MDEA_Glc) (M15) | 3-Hydroxy N-Desethylamiodarone Glucuronide (3-Hydroxy_MDEA_Glc) (M15) [extracellular space] + H+ [extracellular space] -> 3-Hydroxy N-Desethylamiodarone Glucuronide (3-Hydroxy_MDEA_Glc) (M15) [cytosol] + H+ [cytosol] | several | - | - | -
beta-glucuronidase reaction product export 3-Hydroxy N-Desethylamiodarone (3-Hydroxy_MDEA) (M8) | 3-Hydroxy N-Desethylamiodarone (3-Hydroxy_MDEA) (M8) [cytosol] -> 3-Hydroxy N-Desethylamiodarone (3-Hydroxy_MDEA) (M8) [extracellular space] | several | - | - | -
Glucuronate transport in via proton symport 3-Hydroxymorphinan O-Glucuronide | 3-Hydroxymorphinan O-Glucuronide [extracellular space] + H+ [extracellular space] -> 3-Hydroxymorphinan O-Glucuronide [cytosol] + H+ [cytosol] | several | - | - | -
beta-glucuronidase reaction product export 3-Hydroxymorphinan | 3-Hydroxymorphinan [cytosol] -> 3-Hydroxymorphinan [extracellular space] | several | - | - | -
Glucuronate transport in via proton symport 4-Dehydroxytempol 1-O-Glucuronide | 4-Dehydroxytempol 1-O-Glucuronide [extracellular space] + H+ [extracellular space] -> 4-Dehydroxytempol 1-O-Glucuronide [cytosol] + H+ [cytosol] | several | - | - | -
beta-glucuronidase reaction product export 4-Dehydroxytempol | 4-Dehydroxytempol [cytosol] -> 4-Dehydroxytempol [extracellular space] | several | - | - | -
Glucuronate transport in via proton symport 4-OH-midazolam-glucuronide | 4-OH-midazolam-glucuronide [extracellular space] + H+ [extracellular space] -> 4-OH-midazolam-glucuronide [cytosol] + H+ [cytosol] | several | - | - | -
beta-glucuronidase reaction product export 4-OH-midazolam | 4-OH-midazolam [cytosol] -> 4-OH-midazolam [extracellular space] | several | - | - | -
Glucuronate transport in via proton symport 4-Hydroxydiclofenac Glucuronide | 4-Hydroxydiclofenac Glucuronide [extracellular space] + H+ [extracellular space] -> 4-Hydroxydiclofenac Glucuronide [cytosol] + H+ [cytosol] | several | - | - | -
beta-glucuronidase reaction product export 4-Hydroxydiclofenac | 4-Hydroxydiclofenac [cytosol] -> 4-Hydroxydiclofenac [extracellular space] | several | - | - | -
Glucuronate transport in via proton symport 4-Hydroxybenzyl Ketoprofen Glucuronide | 4-Hydroxybenzyl Ketoprofen Glucuronide [extracellular space] + H+ [extracellular space] -> 4-Hydroxybenzyl Ketoprofen Glucuronide [cytosol] + H+ [cytosol] | several | - | - | -
beta-glucuronidase reaction product export 4-Hydroxybenzyl Ketoprofen | 4-Hydroxybenzyl Ketoprofen [cytosol] -> 4-Hydroxybenzyl Ketoprofen [extracellular space] | several | - | - | -
Glucuronate transport in via proton symport 4-Hydroxy Levamisole Glucuronide | 4-Hydroxy Levamisole Glucuronide [extracellular space] + H+ [extracellular space] -> 4-Hydroxy Levamisole Glucuronide [cytosol] + H+ [cytosol] | several | - | - | -
beta-glucuronidase reaction product export 4-Hydroxy Levamisole (M1) | 4-Hydroxy Levamisole (M1) [cytosol] -> 4-Hydroxy Levamisole (M1) [extracellular space] | several | - | - | -
Glucuronate transport in via proton symport 4-Hydroxymethamphetamine Glucuronide | 4-Hydroxymethamphetamine Glucuronide [extracellular space] + H+ [extracellular space] -> 4-Hydroxymethamphetamine Glucuronide [cytosol] + H+ [cytosol] | several | - | - | -
beta-glucuronidase reaction product export 4-Hydroxymethamphetamine | 4-Hydroxymethamphetamine [cytosol] -> 4-Hydroxymethamphetamine [extracellular space] | several | - | - | -
Glucuronate transport in via proton symport 4-Hydroxypropranolol Glucuronide | 4-Hydroxypropranolol Glucuronide [extracellular space] + H+ [extracellular space] -> 4-Hydroxypropranolol Glucuronide [cytosol] + H+ [cytosol] | several | - | - | -
beta-glucuronidase reaction product export 4-Hydroxypropanolol | 4-Hydroxypropanolol [cytosol] -> 4-Hydroxypropanolol [extracellular space] | several | - | - | -
Glucuronate transport in via proton symport 4-Hydroxy Triazolam Glucuronide | 4-Hydroxy Triazolam Glucuronide [extracellular space] + H+ [extracellular space] -> 4-Hydroxy Triazolam Glucuronide [cytosol] + H+ [cytosol] | several | - | - | -
beta-glucuronidase reaction product export 4-Hydroxytriazolam | 4-Hydroxytriazolam [cytosol] -> 4-Hydroxytriazolam [extracellular space] | several | - | - | -
Glucuronate transport in via proton symport 4-Hydroxyvoriconazole Glucuronide | 4-Hydroxyvoriconazole Glucuronide [extracellular space] + H+ [extracellular space] -> 4-Hydroxyvoriconazole Glucuronide [cytosol] + H+ [cytosol] | several | - | - | -
beta-glucuronidase reaction product export 4-Hydroxyvoriconazole | 4-Hydroxyvoriconazole [cytosol] -> 4-Hydroxyvoriconazole [extracellular space] | several | - | - | -
Glucuronate transport in via proton symport 5-hydroxy-fluvastatin-glucuronide | 5-hydroxy-fluvastatin-glucuronide [extracellular space] + H+ [extracellular space] -> 5-hydroxy-fluvastatin-glucuronide [cytosol] + H+ [cytosol] | several | - | - | -
beta-glucuronidase reaction product export 5-hydroxy-fluvastatin | 5-hydroxy-fluvastatin [cytosol] -> 5-hydroxy-fluvastatin [extracellular space] | several | - | - | -
Glucuronate transport in via proton symport 5-Hydroxy-Sulfapyridine-O-Glucuronide | 5-Hydroxy-Sulfapyridine-O-Glucuronide [extracellular space] + H+ [extracellular space] -> 5-Hydroxy-Sulfapyridine-O-Glucuronide [cytosol] + H+ [cytosol] | several | - | - | -
beta-glucuronidase reaction product export 5-Hydroxy-Sulfapyridine | 5-Hydroxy-Sulfapyridine [cytosol] -> 5-Hydroxy-Sulfapyridine [extracellular space] | several | - | - | -
Glucuronate transport in via proton symport 6-beta-OH-gliclazide-glucuronide | 6-beta-OH-gliclazide-glucuronide [extracellular space] + H+ [extracellular space] -> 6-beta-OH-gliclazide-glucuronide [cytosol] + H+ [cytosol] | several | - | - | -
beta-glucuronidase reaction product export 6-beta-OH-gliclazide | 6-beta-OH-gliclazide [cytosol] -> 6-beta-OH-gliclazide [extracellular space] | several | - | - | -
Glucuronate transport in via proton symport 6-hydroxy-fluvastatin-glucuronide | 6-hydroxy-fluvastatin-glucuronide [extracellular space] + H+ [extracellular space] -> 6-hydroxy-fluvastatin-glucuronide [cytosol] + H+ [cytosol] | several | - | - | -
beta-glucuronidase reaction product export 6-hydroxy-fluvastatin | 6-hydroxy-fluvastatin [cytosol] -> 6-hydroxy-fluvastatin [extracellular space] | several | - | - | -
Glucuronate transport in via proton symport (in),7-beta-OH-gliclazide-glucuronide | 7-beta-OH-gliclazide-glucuronide [extracellular space] + H+ [extracellular space] -> 7-beta-OH-gliclazide-glucuronide [cytosol] + H+ [cytosol] | several | - | - | -
beta-glucuronidase reaction product export,7-beta-OH-gliclazide | 7-beta-OH-gliclazide [cytosol] -> 7-beta-OH-gliclazide [extracellular space] | several | - | - | -
Glucuronate transport in via proton symport 7-hydroxy-Efavirenz Glucuronide | 7-hydroxy-Efavirenz Glucuronide [extracellular space] + H+ [extracellular space] -> 7-hydroxy-Efavirenz Glucuronide [cytosol] + H+ [cytosol] | several | - | - | -
beta-glucuronidase reaction product export 7-hydroxy-Efavirenz | 7-hydroxy-Efavirenz [cytosol] -> 7-hydroxy-Efavirenz [extracellular space] | several | - | - | -
Glucuronate transport in via proton symport 8 14-Dihydroxyefavirenz Glucuronide | 8,14-Dihydroxyefavirenz Glucuronide [extracellular space] + H+ [extracellular space] -> 8,14-Dihydroxyefavirenz Glucuronide [cytosol] + H+ [cytosol] | several | - | - | -
beta-glucuronidase reaction product export 8 14-Dihydroxyefavirenz | 8,14-Dihydroxyefavirenz [cytosol] -> 8,14-Dihydroxyefavirenz [extracellular space] | several | - | - | -
Glucuronate transport in via proton symport 8-hydroxy-Efavirenz Glucuronide | 8-hydroxy-Efavirenz Glucuronide [extracellular space] + H+ [extracellular space] -> 8-hydroxy-Efavirenz Glucuronide [cytosol] + H+ [cytosol] | several | - | - | -
beta-glucuronidase reaction product export 8-hydroxy-Efavirenz | 8-hydroxy-Efavirenz [cytosol] -> 8-hydroxy-Efavirenz [extracellular space] | several | - | - | -
Acetaldehyde Reversible Transport | Acetaldehyde [extracellular space] <-> Acetaldehyde [cytosol] | several | - | - | -
N-acetylglucosamine transport via proton symport irreversible | N-acetyl-D-glucosamine [extracellular space] + H+ [extracellular space] -> N-acetyl-D-glucosamine [cytosol] + H+ [cytosol] | several | - | - | -
N-Acetyl-D-glucosamine transport via PEP:Pyr PTS | N-acetyl-D-glucosamine [extracellular space] + Phosphoenolpyruvate [cytosol] -> N-acetyl-D-glucosamine 6-phosphate(2-) [cytosol] + Pyruvate [cytosol] | several | 2.7.1.69 | SAG0048_RS113795 and unknown genes | -
Glucuronate transport in via proton symport Acetaminophen glucuronide | Acetaminophen glucuronide [extracellular space] + H+ [extracellular space] -> Acetaminophen glucuronide [cytosol] + H+ [cytosol] | several | - | - | -
Glucuronate transport in via proton symport Acetaminophen Glucuronide | Acetaminophen Glucuronide [extracellular space] + H+ [extracellular space] -> Acetaminophen Glucuronide [cytosol] + H+ [cytosol] | several | - | - | -
beta-glucuronidase reaction product export Acetaminophen | acetaminophen/ paracetamol [cytosol] -> acetaminophen/ paracetamol [extracellular space] | several | - | - | -
N-acetylneuraminic acid uptake via ABC transporter | N-acetylneuraminate [extracellular space] + ATP [cytosol] + H2O [cytosol] -> N-acetylneuraminate [cytosol] + ADP [cytosol] + H+ [cytosol] + phosphate [cytosol] | several | - | - | -
R acetoin diffusion | (R)-Acetoin [extracellular space] <-> (R)-Acetoin [cytosol] | several | - | - | -
Glucuronate transport in via proton symport Acetyl 4-Aminobenzoylglycine Glucuronide | Acetyl 4-Aminobenzoylglycine Glucuronide [extracellular space] + H+ [extracellular space] -> Acetyl 4-Aminobenzoylglycine Glucuronide [cytosol] + H+ [cytosol] | several | - | - | -
beta-glucuronidase reaction product export Acetyl 4-Aminobenzoylglycine | Acetyl 4-Aminobenzoylglycine [cytosol] -> Acetyl 4-Aminobenzoylglycine [extracellular space] | several | - | - | -
acetate transporter | Acetate [extracellular space] <-> Acetate [cytosol] | several | - | - | -
Adenosylcobalamin transport via ABC system | Adenosylcobalamin [extracellular space] + ATP [cytosol] + H2O [cytosol] -> Adenosylcobalamin [cytosol] + ADP [cytosol] + H+ [cytosol] + phosphate [cytosol] | several | - | 1154806.3.1490_58.peg | -
L-alanyl-L-aspartate transport via ABC system | L-alanyl-L-aspartate [extracellular space] + ATP [cytosol] + H2O [cytosol] -> ADP [cytosol] + L-alanyl-L-aspartate [cytosol] + H+ [cytosol] + phosphate [cytosol] | several | - | SAG0048_RS118910 or (SAG0048_RS118900 or SAG0048_RS116120) or (SAG0048_RS116115 or SAG0048_RS118905) or (SAG0048_RS118890 or SAG0048_RS119925) | -
L-alanyl-L-glutamine transport via ABC system | L-alanyl-L-glutamine [extracellular space] + ATP [cytosol] + H2O [cytosol] -> ADP [cytosol] + L-alanyl-L-glutamine [cytosol] + H+ [cytosol] + phosphate [cytosol] | several | - | SAG0048_RS118910 or (SAG0048_RS116120 or SAG0048_RS118900) or (SAG0048_RS118905 or SAG0048_RS116115) or (SAG0048_RS119925 or SAG0048_RS118890) | -
L-alanyl-L-glutamate transport via ABC system | L-alanyl-L-glutamate [extracellular space] + ATP [cytosol] + H2O [cytosol] -> ADP [cytosol] + L-alanyl-L-glutamate [cytosol] + H+ [cytosol] + phosphate [cytosol] | several | - | SAG0048_RS118910 or (SAG0048_RS118900 or SAG0048_RS116120) or (SAG0048_RS116115 or SAG0048_RS118905) or (SAG0048_RS118890 or SAG0048_RS119925) | -
L-alanylglycine transport via ABC system | L-alanylglycine [extracellular space] + ATP [cytosol] + H2O [cytosol] -> ADP [cytosol] + L-alanylglycine [cytosol] + H+ [cytosol] + phosphate [cytosol] | several | - | SAG0048_RS118910 or (SAG0048_RS116120 or SAG0048_RS118900) or (SAG0048_RS118905 or SAG0048_RS116115) or (SAG0048_RS118890 or SAG0048_RS119925) | -
L-alanyl-L-histidine transport via ABC system | L-alanyl-L-histidine [extracellular space] + ATP [cytosol] + H2O [cytosol] -> ADP [cytosol] + L-alanyl-L-histidine [cytosol] + H+ [cytosol] + phosphate [cytosol] | several | - | SAG0048_RS118910 or (SAG0048_RS116120 or SAG0048_RS118900) or (SAG0048_RS116115 or SAG0048_RS118905) or (SAG0048_RS119925 or SAG0048_RS118890) | -
L-alanyl-L-leucine transport via ABC system | L-alanyl-L-leucine [extracellular space] + ATP [cytosol] + H2O [cytosol] -> ADP [cytosol] + L-alanyl-L-leucine [cytosol] + H+ [cytosol] + phosphate [cytosol] | several | - | SAG0048_RS118910 or (SAG0048_RS116120 or SAG0048_RS118900) or (SAG0048_RS116115 or SAG0048_RS118905) or (SAG0048_RS119925 or SAG0048_RS118890) | -
L-alanyl-L-threonine transport via ABC system | L-alanyl-L-threonine [extracellular space] + ATP [cytosol] + H2O [cytosol] -> ADP [cytosol] + L-alanyl-L-threonine [cytosol] + H+ [cytosol] + phosphate [cytosol] | several | - | SAG0048_RS118910 or (SAG0048_RS118900 or SAG0048_RS116120) or (SAG0048_RS118905 or SAG0048_RS116115) or (SAG0048_RS119925 or SAG0048_RS118890) | -
L-Alanine Reversible Transport via Proton Symport | L-alanine [extracellular space] + H+ [extracellular space] <-> L-alanine [cytosol] + H+ [cytosol] | several | - | - | -
Glucuronate transport in via proton symport 4-Hydroxyalprazolam Glucuronide | 4-Hydroxyalprazolam Glucuronide [extracellular space] + H+ [extracellular space] -> 4-Hydroxyalprazolam Glucuronide [cytosol] + H+ [cytosol] | several | - | - | -
beta-glucuronidase reaction product export 4-Hydroxyalprazolam | 4-Hydroxyalprazolam [cytosol] -> 4-Hydroxyalprazolam [extracellular space] | several | - | - | -
Glucuronate transport in via proton symport Alpha-Hydroxyalprazolam Glucuronide | Alpha-Hydroxyalprazolam Glucuronide [extracellular space] + H+ [extracellular space] -> Alpha-Hydroxyalprazolam Glucuronide [cytosol] + H+ [cytosol] | several | - | - | -
beta-glucuronidase reaction product export Alpha-Hydroxyalprazolam | Alpha-Hydroxyalprazolam [cytosol] -> Alpha-Hydroxyalprazolam [extracellular space] | several | - | - | -
Glucuronate transport in via proton symport Desmethylalfentanil Glucuronide (AM14 Glucuronide) | Desmethylalfentanil Glucuronide (AM14 Glucuronide) [extracellular space] + H+ [extracellular space] -> Desmethylalfentanil Glucuronide (AM14 Glucuronide) [cytosol] + H+ [cytosol] | several | - | - | -
beta-glucuronidase reaction product export Desmethylalfentanil (AM14) | Desmethylalfentanil (AM14) [cytosol] -> Desmethylalfentanil (AM14) [extracellular space] | several | - | - | -
beta-glucuronidase reaction product export AM1c (cyclosporine) | AM1c (cyclosporine) [cytosol] -> AM1c (cyclosporine) [extracellular space] | several | - | - | -
Glucuronate transport in via proton symport AM1c-glucuronide (cyclosporine) | AM1c-glucuronide (cyclosporine) [extracellular space] + H+ [extracellular space] -> AM1c-glucuronide (cyclosporine) [cytosol] + H+ [cytosol] | several | - | - | -
Glucuronate transport in via proton symport N-(4-Hydroxyphenyl)Propanamide Glucuronide (AM5 Glucuronide) | N-(4-Hydroxyphenyl)Propanamide Glucuronide (AM5 Glucuronide) [extracellular space] + H+ [extracellular space] -> N-(4-Hydroxyphenyl)Propanamide Glucuronide (AM5 Glucuronide) [cytosol] + H+ [cytosol] | several | - | - | -
beta-glucuronidase reaction product export N-(4-Hydroxyphenyl)Propanamide (AM5) | N-(4-Hydroxyphenyl)Propanamide (AM5) [cytosol] -> N-(4-Hydroxyphenyl)Propanamide (AM5) [extracellular space] | several | - | - | -
Glucuronate transport in via proton symport Desmethylnoralfentanil Glucuronide (AM6 Glucuronide) | Desmethylnoralfentanil Glucuronide (AM6 Glucuronide) [extracellular space] + H+ [extracellular space] -> Desmethylnoralfentanil Glucuronide (AM6 Glucuronide) [cytosol] + H+ [cytosol] | several | - | - | -
beta-glucuronidase reaction product export Desmethylnoralfentanil (AM6) | Desmethylnoralfentanil (AM6) [cytosol] -> Desmethylnoralfentanil (AM6) [extracellular space] | several | - | - | -
Glucuronate transport in via proton symport Carboxylamiodarone Glucuronide (M19) | Carboxylamiodarone Glucuronide (M19) [extracellular space] + H+ [extracellular space] -> Carboxylamiodarone Glucuronide (M19) [cytosol] + H+ [cytosol] | several | - | - | -
beta-glucuronidase reaction product export Carboxylamiodarone (M12) | Carboxylamiodarone (M12) [cytosol] -> Carboxylamiodarone (M12) [extracellular space] | several | - | - | -
Glucuronate transport in via proton symport Amiodarone Glucuronide (M16) | Amiodarone Glucuronide (M16) [extracellular space] + H+ [extracellular space] -> Amiodarone Glucuronide (M16) [cytosol] + H+ [cytosol] | several | - | - | -
beta-glucuronidase reaction product export Amiodarone | Amiodarone [cytosol] -> Amiodarone [extracellular space] | several | - | - | -
Glucuronate transport in via proton symport Amantadine M6 Glucuronide | Amantadine M6 Glucuronide [extracellular space] + H+ [extracellular space] -> Amantadine M6 Glucuronide [cytosol] + H+ [cytosol] | several | - | - | -
beta-glucuronidase reaction product export Oxidation Product Of M3 M6 | Oxidation Product Of M3 M6 [cytosol] -> Oxidation Product Of M3 M6 [extracellular space] | several | - | - | -
Glucuronate transport in via proton symport 4-Aminobenzoylglycine Glucuronide | 4-Aminobenzoylglycine Glucuronide [extracellular space] + H+ [extracellular space] -> 4-Aminobenzoylglycine Glucuronide [cytosol] + H+ [cytosol] | several | - | - | -
beta-glucuronidase reaction product export 4-Aminobenzoylglycine | 4-Aminobenzoylglycine [cytosol] -> 4-Aminobenzoylglycine [extracellular space] | several | - | - | -
arbutin transport via PEP:Pyr PTS | Arbutin [extracellular space] + Phosphoenolpyruvate [cytosol] -> Arbutin 6-phosphate [cytosol] + Pyruvate [cytosol] | several | - | SAG0048_RS113795 and (SAG0048_RS113945 or SAG0048_RS119420) and (SAG0048_RS119420 or SAG0048_RS113945) and unknown gene and (SAG0048_RS113945 or SAG0048_RS119420) | -
L-arabinose transport via ABC system | L-arabinose [extracellular space] + ATP [cytosol] + H2O [cytosol] -> ADP [cytosol] + L-arabinose [cytosol] + H+ [cytosol] + phosphate [cytosol] | several | 3.6.3.17 | SAG0048_RS111380 | -
L-arginine transport via ABC system | L-arginine [extracellular space] + ATP [cytosol] + H2O [cytosol] -> ADP [cytosol] + L-arginine [cytosol] + H+ [cytosol] + phosphate [cytosol] | several | 3.6.3.21 | 1154806.3.512_30.peg | -
Y+Lat2 Utilized Transport | L-arginine [extracellular space] + Ornithine [cytosol] <-> L-arginine [cytosol] + Ornithine [extracellular space] | several | - | 1154806.3.674.peg or 1154806.3.716.peg | -
L arginine transport in via proton symport | L-arginine [extracellular space] + H+ [extracellular space] -> L-arginine [cytosol] + H+ [cytosol] | several | - | - | -
arsenobetaine transport in via ABC system | Arsenobetaine [extracellular space] + ATP [cytosol] + H2O [cytosol] -> ADP [cytosol] + Arsenobetaine [cytosol] + H+ [cytosol] + phosphate [cytosol] | several | - | SAG0048_RS111750 and SAG0048_RS111755 and SAG0048_RS111755 | -
arsenobetaine transport in via proton symport | Arsenobetaine [extracellular space] + H+ [extracellular space] <-> Arsenobetaine [cytosol] + H+ [cytosol] | several | - | SAG0048_RS116615 | -
L-asparagine reversible transport via proton symport | L-asparagine [extracellular space] + H+ [extracellular space] <-> L-asparagine [cytosol] + H+ [cytosol] | several | - | - | -
L-aspartate reversible transport via proton symport | L-aspartate [extracellular space] + H+ [extracellular space] <-> L-aspartate [cytosol] + H+ [cytosol] | several | - | - | -
beta-glucuronidase reaction product export atorvastatin-acid | atorvastatin-acid [cytosol] -> atorvastatin-acid [extracellular space] | several | - | - | -
Glucuronate transport in via proton symport atorvastatin-acyl-glucuronide / G2 | atorvastatin-acyl-glucuronide / G2 [extracellular space] + H+ [extracellular space] -> atorvastatin-acyl-glucuronide / G2 [cytosol] + H+ [cytosol] | several | - | - | -
Glucuronate transport in via proton symport atorvastatin-ether-glucuronide -G1 | atorvastatin-ether-glucuronide -G1 [extracellular space] + H+ [extracellular space] -> atorvastatin-ether-glucuronide -G1 [cytosol] + H+ [cytosol] | several | - | - | -
Glucuronate transport in via proton symport atorvastatin-lactone-ether-glucuronide / G3 | atorvastatin-lactone-ether-glucuronide / G3 [extracellular space] + H+ [extracellular space] -> atorvastatin-lactone-ether-glucuronide / G3 [cytosol] + H+ [cytosol] | several | - | - | -
beta-glucuronidase reaction product export atorvastatin-lactone | atorvastatin-lactone [cytosol] -> atorvastatin-lactone [extracellular space] | several | - | - | -
Glucuronate transport in via proton symport Bis-(P-Hydroxy-Phenyl)-Pyridyl-2-Methane Glucuronide | Bis-(P-Hydroxy-Phenyl)-Pyridyl-2-Methane Glucuronide [extracellular space] + H+ [extracellular space] -> Bis-(P-Hydroxy-Phenyl)-Pyridyl-2-Methane Glucuronide [cytosol] + H+ [cytosol] | several | - | - | -
beta-glucuronidase reaction product export (Bis-(P-Hydroxyphenyl)-Pyridyl-2-Methane | (Bis-(P-Hydroxyphenyl)-Pyridyl-2-Methane [cytosol] -> (Bis-(P-Hydroxyphenyl)-Pyridyl-2-Methane [extracellular space] | several | - | - | -
beta-glucuronidase reaction product export BILR 355 | BILR 355 [cytosol] -> BILR 355 [extracellular space] | several | - | - | -
Glucuronate transport in via proton symport BILR M10 | BILR M10 [extracellular space] + H+ [extracellular space] -> BILR M10 [cytosol] + H+ [cytosol] | several | - | - | -
Glucuronate transport in via proton symport BILR M12 | BILR M12 [extracellular space] + H+ [extracellular space] -> BILR M12 [cytosol] + H+ [cytosol] | several | - | - | -
beta-glucuronidase reaction product export BILR M14 | BILR M14 [cytosol] -> BILR M14 [extracellular space] | several | - | - | -
Glucuronate transport in via proton symport BILR M15 | BILR M15 [extracellular space] + H+ [extracellular space] -> BILR M15 [cytosol] + H+ [cytosol] | several | - | - | -
Glucuronate transport in via proton symport BILR M16 | BILR M16 [extracellular space] + H+ [extracellular space] -> BILR M16 [cytosol] + H+ [cytosol] | several | - | - | -
beta-glucuronidase reaction product export BILR M7 | BILR M7 [cytosol] -> BILR M7 [extracellular space] | several | - | - | -
Glucuronate transport in via proton symport Bosentan Glucuronide | Bosentan Glucuronide [extracellular space] + H+ [extracellular space] -> Bosentan Glucuronide [cytosol] + H+ [cytosol] | several | - | - | -
beta-glucuronidase reaction product export Bosentan | Bosentan [cytosol] -> Bosentan [extracellular space] | several | - | - | -
Glucuronate transport in via proton symport Benzoic Acid Glucuronide | Benzoic Acid Glucuronide [extracellular space] + H+ [extracellular space] -> Benzoic Acid Glucuronide [cytosol] + H+ [cytosol] | several | - | - | -
beta-glucuronidase reaction product export Benzoate | benzoate [cytosol] -> benzoate [extracellular space] | several | - | - | -
Glucuronate transport in via proton symport (in),S-carboxy ibuprofen glucuronide | S-carboxy ibuprofen glucuronide [extracellular space] + H+ [extracellular space] -> S-carboxy ibuprofen glucuronide [cytosol] + H+ [cytosol] | several | - | - | -
beta-glucuronidase reaction product export,S-carboxy ibuprofen | S-carboxy ibuprofen [cytosol] -> S-carboxy ibuprofen [extracellular space] | several | - | - | -
Calcium transport via proton antiport, irreversible | calcium(2+) [extracellular space] + H+ [cytosol] -> calcium(2+) [cytosol] + H+ [extracellular space] | several | - | - | -
Glucuronate transport in via proton symport Carbamazepine Glucuronide | Carbamazepine Glucuronide [extracellular space] + H+ [extracellular space] -> Carbamazepine Glucuronide [cytosol] + H+ [cytosol] | several | - | - | -
beta-glucuronidase reaction product export Carbamazepine | Carbamazepine [cytosol] -> Carbamazepine [extracellular space] | several | - | - | -
cadmium transport out via ABC system | ATP [cytosol] + Cadmium [cytosol] + H2O [cytosol] -> ADP [cytosol] + Cadmium [extracellular space] + H+ [cytosol] + phosphate [cytosol] | several | 3.6.3.3, 3.6.3.46 | SAG0048_RS114715 or SAG0048_RS114740 or SAG0048_RS114750 | -
cadmium transport out via antiport, reversible | Cadmium [cytosol] + H+ [extracellular space] + potassium [extracellular space] <-> Cadmium [extracellular space] + H+ [cytosol] + potassium [cytosol] | several | - | SAG0048_RS0110885 | -
potassium transport via uniport reversible (facilitated diffusion) | potassium [extracellular space] <-> potassium [cytosol] | several | - | - | -
potassium proton antiporter irreversible | H+ [extracellular space] + potassium [cytosol] -> H+ [cytosol] + potassium [extracellular space] | several | - | (SAG0048_RS112710 or SAG0048_RS112525) or (SAG0048_RS112520 or SAG0048_RS112715) | -
Zinc transport out via antiport | H+ [extracellular space] + potassium [extracellular space] + Zinc [cytosol] <-> H+ [cytosol] + potassium [cytosol] + Zinc [extracellular space] | several | - | SAG0048_RS0110885 | -
zinc transport via ABC system | ATP [cytosol] + H2O [cytosol] + Zinc [extracellular space] -> ADP [cytosol] + H+ [cytosol] + phosphate [cytosol] + Zinc [cytosol] | several | 3.6.3.5 | SAG0048_RS120735 and unknown gene and SAG0048_RS120740 | -
Glucuronate transport in via proton symport CD6168 Glucuronide | CD6168 Glucuronide [extracellular space] + H+ [extracellular space] -> CD6168 Glucuronide [cytosol] + H+ [cytosol] | several | - | - | -
beta-glucuronidase reaction product export CD6168 | CD6168 [cytosol] -> CD6168 [extracellular space] | several | - | - | -
cellobiose transport via PEPPyr PTS | cellobiose [extracellular space] + Phosphoenolpyruvate [cytosol] -> 6-Phospho-beta-D-glucosyl-(1,4)-D-glucose [cytosol] + Pyruvate [cytosol] | several | - | (SAG0048_RS119205 and SAG0048_RS119195) or SAG0048_RS119200 | -
L-cysteinylglycine transport via ABC system | ATP [cytosol] + L-cysteinylglycine [extracellular space] + H2O [cytosol] -> ADP [cytosol] + L-cysteinylglycine [cytosol] + H+ [cytosol] + phosphate [cytosol] | several | - | SAG0048_RS118910 or (SAG0048_RS118900 or SAG0048_RS116120) or (SAG0048_RS116115 or SAG0048_RS118905) or (SAG0048_RS118890 or SAG0048_RS119925) | -
Glucuronate transport in via proton symport Chloramphenicol 3-Glucuronide | Chloramphenicol 3-Glucuronide [extracellular space] + H+ [extracellular space] -> Chloramphenicol 3-Glucuronide [cytosol] + H+ [cytosol] | several | - | - | -
choline transport via ABC system | ATP [cytosol] + Choline [extracellular space] + H2O [cytosol] -> ADP [cytosol] + Choline [cytosol] + H+ [cytosol] + phosphate [cytosol] | several | - | SAG0048_RS121100 and SAG0048_RS121095 and SAG0048_RS121090 and SAG0048_RS121105 | -
Choline ABC transport | ATP [cytosol] + Choline sulfate [extracellular space] + H2O [cytosol] -> ADP [cytosol] + Choline sulfate [cytosol] + H+ [cytosol] + phosphate [cytosol] | several | - | SAG0048_RS121090 and SAG0048_RS121105 and SAG0048_RS121095 and SAG0048_RS121100 | -
Glucuronate transport in via proton symport Carboxycelecoxib Glucuronide | Carboxycelecoxib Glucuronide [extracellular space] + H+ [extracellular space] -> Carboxycelecoxib Glucuronide [cytosol] + H+ [cytosol] | several | - | - | -
beta-glucuronidase reaction product export Carboxycelecoxib | Carboxycelecoxib [cytosol] -> Carboxycelecoxib [extracellular space] | several | - | - | -
Glucuronate transport in via proton symport Celecoxib Glucuronide | Celecoxib Glucuronide [extracellular space] + H+ [extracellular space] -> Celecoxib Glucuronide [cytosol] + H+ [cytosol] | several | - | - | -
beta-glucuronidase reaction product export Celecoxib | Celecoxib [cytosol] -> Celecoxib [extracellular space] | several | - | - | -
beta-glucuronidase reaction product export Clopidogrel Carboxylic Acid | Clopidogrel Carboxylic Acid [cytosol] -> Clopidogrel Carboxylic Acid [extracellular space] | several | - | - | -
Glucuronate transport in via proton symport Clopidogrel Acyl-Beta-D-Glucuronide | Clopidogrel Acyl-Beta-D-Glucuronide [extracellular space] + H+ [extracellular space] -> Clopidogrel Acyl-Beta-D-Glucuronide [cytosol] + H+ [cytosol] | several | - | - | -
CO2 Transporter via Diffusion | CO2 [extracellular space] <-> CO2 [cytosol] | several | - | - | -
cobalt transport in/out via permease (no H+) | Co2+ [cytosol] <-> Co2+ [extracellular space] | several | - | SAG0048_RS112170 or SAG0048_RS113540 or SAG0048_RS116205 | -
L-carnitine transport via ABC system | ATP [cytosol] + L-Carnitine [extracellular space] + H2O [cytosol] -> ADP [cytosol] + L-Carnitine [cytosol] + H+ [cytosol] + phosphate [cytosol] | several | - | SAG0048_RS121090 and SAG0048_RS121105 and SAG0048_RS121095 and SAG0048_RS121100 | -
beta-glucuronidase reaction product export cerivastatin-M1 | cerivastatin-M1 [cytosol] -> cerivastatin-M1 [extracellular space] | several | - | - | -
beta-glucuronidase reaction product export cerivastatin-M23 | cerivastatin-M23 [cytosol] -> cerivastatin-M23 [extracellular space] | several | - | - | -
Crotono-betaine ABC transport | ATP [cytosol] + crotonobetaine [extracellular space] + H2O [cytosol] -> ADP [cytosol] + crotonobetaine [cytosol] + H+ [cytosol] + phosphate [cytosol] | several | - | SAG0048_RS111750 and SAG0048_RS111755 and SAG0048_RS111755 | -
Glucuronate transport in via proton symport cerivastatin-M1-glucuronide | cerivastatin-M1-glucuronide [extracellular space] + H+ [extracellular space] -> cerivastatin-M1-glucuronide [cytosol] + H+ [cytosol] | several | - | - | -